Fischerella-sp-NIES-3754 (paromita98/RECONSTRUCTION-OF-GENOME-SCALE-METABOLIC-MODEL): N-acetylglucosamine degradation I
Organism: an organism or community that the file does not name
4 reactions.

- H2O + N-Acetyl-D-glucosamine 6-phosphate => Acetate + D-Glucosamine phosphate in the cytosol. N-Acetyl-D-glucosamine-6-phosphate amidohydrolase (EC 3.5.1.25, 3.5.1.80), no gene assigned.
- H2O + N-Acetyl-D-galactosamine 6-phosphate <=> Acetate + D-Galactosamine 6-phosphate in the cytosol. N-Acetyl-D-galactosamine 6-phosphate amidohydrolase (EC 3.5.1.25, 3.5.1.80), no gene assigned.
- H2O + D-Glucosamine phosphate => NH3 + D-fructose-6-phosphate in the cytosol. D-glucosamine-6-phosphate aminohydrolase (ketol isomerizing) (EC 3.5.99.6, 5.3.1.10), no gene assigned.
- H2O + D-Glucosamine phosphate => NH3 + 6-O-phosphonato-beta-D-fructofuranose in the cytosol. D-glucosamine-6-phosphate aminohydrolase (ketol isomerizing) (EC 3.5.99.6, 5.3.1.10), no gene assigned.